Nucleotide Salvage Pathway in Saccharomyces cerevisiae S288C
Subsystem of Results_151006_Anaerobic_0.25_iMM904_NADcorrected_1127_FTHFLm (tlawrence3/Tasmanian-Devil), a genome-scale metabolic model of Saccharomyces cerevisiae S288C. It holds 59 reactions and 17 genes.
The model file names no subsystems; reactions are grouped by the subsystem or pathway that their identifiers have in BiGG, VMH, KEGG or MetaCyc, so a group may be only a fragment of its pathway.

- AMP + ATP <-> 2 ADP in the cytosol. Adenylate kinase (EC 2.7.4.3), encoded by ADK1.
- AMP + GTP <-> ADP + GDP in the cytosol. Adentylate kinase (GTP) (EC 2.7.4.10, 2.7.4.4), encoded by ADK1.
- AMP + ITP <-> ADP + IDP in the cytosol. Adentylate kinase (ITP), encoded by ADK1.
- CMP + H2O -> Cytosine + alpha D Ribose 5 phosphate in the cytosol. CMP nucleosidase (EC 3.2.2.10), no gene assigned.
- Cytosine + H2O + H -> Ammonium + Uracil in the cytosol. Cytosine deaminase (EC 3.5.4.1), encoded by FCY1.
- Deoxyuridine + Phosphate <-> 2 Deoxy D ribose 1 phosphate + Uracil in the cytosol. Deoxyuridine phosphorylase (EC 2.4.2.1, 2.4.2.2, 2.4.2.3), encoded by PNP1.
- Deoxyadenosine + Phosphate <-> 2 Deoxy D ribose 1 phosphate + Adenine in the cytosol. Purine-nucleoside phosphorylase (Deoxyadenosine) (EC 2.4.2.1), encoded by PNP1.
- Deoxyguanosine + Phosphate <-> 2 Deoxy D ribose 1 phosphate + Guanine in the cytosol. Purine-nucleoside phosphorylase (Deoxyguanosine) (EC 2.4.2.1, 2.4.2.4), encoded by PNP1.
- Phosphate + Thymidine <-> 2 Deoxy D ribose 1 phosphate + Thymine in the cytosol. Thymidine phosphorylase (EC 2.4.2.2, 2.4.2.4), encoded by PNP1.
- Guanine + 5 Phospho alpha D ribose 1 diphosphate -> GMP + Diphosphate in the cytosol. Guanine phosphoribosyltransferase (EC 2.4.2.22, 2.4.2.7, 2.4.2.8), encoded by HPT1.
- ATP + GMP <-> ADP + GDP in the cytosol. Guanylate kinase (GMP:ATP) (EC 2.7.4.8), encoded by GUK1.
- GMP + H2O -> Guanosine + Phosphate in the cytosol. 5'-nucleotidase (GMP) (EC 3.1.3.5), no gene assigned.
- ATP + Guanosine -> ADP + GMP + H in the cytosol. Guanosine kinase (EC 2.7.1.73), no gene assigned.
- Guanosine + Phosphate <-> Guanine + alpha D Ribose 1 phosphate in the cytosol. Purine-nucleoside phosphorylase (Guanosine) (EC 2.4.2.1, 2.4.2.15), encoded by PNP1.
- Adenosine + Phosphate <-> Adenine + alpha D Ribose 1 phosphate in the cytosol. Purine-nucleoside phosphorylase (Adenosine) (EC 2.4.2.1), encoded by PNP1.
- Inosine + Phosphate <-> Hypoxanthine + alpha D Ribose 1 phosphate in the cytosol. Purine-nucleoside phosphorylase (Inosine) (EC 2.4.2.1, 2.4.2.15), encoded by PNP1.
- Hypoxanthine + 5 Phospho alpha D ribose 1 diphosphate -> IMP + Diphosphate in the cytosol. Hypoxanthine phosphoribosyltransferase (Hypoxanthine) (EC 2.4.2.8), encoded by HPT1.
- Phosphate + Xanthosine <-> alpha D Ribose 1 phosphate + Xanthine in the cytosol. Purine-nucleoside phosphorylase (Xanthosine) (EC 2.4.2.-, 2.4.2.1), encoded by PNP1.
- Phosphate + Uridine <-> alpha D Ribose 1 phosphate + Uracil in the cytosol. Pyrimidine-nucleoside phosphorylase (uracil) (EC 2.4.2.2, 2.4.2.3), no gene assigned.
- ATP + CMP <-> ADP + CDP in the cytosol. Cytidylate kinase (CMP) (EC 2.7.4.14, 2.7.4.25), no gene assigned.
- ATP + CDP <-> ADP + CTP in the cytosol. Nucleoside-diphosphate kinase (ATP:CDP) (EC 2.7.4.6), encoded by YNK1.
- CTP + Reduced_thioredoxin -> dCTP + H2O + Oxidized_thioredoxin in the cytosol. Ribonucleoside triphosphate reductase  CTP (EC 1.17.4.2), encoded by TRX2 or TRX1.
- ATP + dCDP <-> ADP + dCTP in the cytosol. Nucleoside-diphosphate kinase (ATP:dCDP) (EC 2.7.4.6), encoded by YNK1.
- CDP + Reduced_thioredoxin -> dCDP + H2O + Oxidized_thioredoxin in the cytosol. Ribonucleoside-diphosphate reductase (CDP) (EC 1.17.4.1), encoded by ((RNR1 and RNR2) and TRX1) or ((RNR1 and RNR2) and TRX2).
- ATP + dCMP <-> ADP + dCDP in the cytosol. Cytidylate kinase (dCMP) (EC 2.7.4.13, 2.7.4.14, 2.7.4.25), no gene assigned.
- ATP + dAMP <-> ADP + dADP in the cytosol. Deoxyadenylate kinase (EC 2.7.4.11, 2.7.4.13, 2.7.4.3), no gene assigned.
- ATP + dADP <-> ADP + dATP in the cytosol. Nucleoside-diphosphate kinase (ATP:dADP) (EC 2.7.4.6), encoded by YNK1.
- ATP + GDP <-> ADP + GTP in the cytosol. Nucleoside-diphosphate kinase (ATP:GDP) (EC 2.7.4.6), encoded by YNK1.
- ATP + UDP <-> ADP + UTP in the cytosol. Nucleoside-diphosphate kinase (ATP:UDP) (EC 2.7.4.6), encoded by YNK1.
- Reduced_thioredoxin + UTP -> dUTP + H2O + Oxidized_thioredoxin in the cytosol. Ribonucleoside triphosphate reductase  UTP (EC 1.17.4.2), encoded by TRX1 or TRX2.
- ATP + dUDP <-> ADP + dUTP in the cytosol. Nucleoside-diphosphate kinase (ATP:dUDP) (EC 2.7.4.6), encoded by YNK1.
- H2O + Xanthosine 5 phosphate -> Phosphate + Xanthosine in the cytosol. 5'-nucleotidase (XMP) (EC 3.1.3.5), no gene assigned.
- dCMP + H2O -> Deoxycytidine + Phosphate in the cytosol. 5'-nucleotidase (dCMP) (EC 3.1.3.5, 3.1.3.89), no gene assigned.
- dAMP + H2O -> Deoxyadenosine + Phosphate in the cytosol. 5'-nucleotidase (dAMP) (EC 3.1.3.5, 3.1.3.89), no gene assigned.
- AMP + H2O -> Adenosine + Phosphate in the cytosol. 5'-nucleotidase (AMP) (EC 3.1.3.5), no gene assigned.
- Adenosine + H2O + H -> Inosine + Ammonium in the cytosol. Adenosine deaminase (EC 3.5.4.4), encoded by AAH1.
- ATP + Inosine -> ADP + H + IMP in the cytosol. Insosine kinase (EC 2.7.1.73), no gene assigned.
- Adenosine + ATP -> ADP + AMP + H in the cytosol. Adenosine kinase (EC 2.7.1.20, 2.7.1.74), encoded by ADO1.
- GTP + H2O -> GDP + H + Phosphate in the cytosol. Nucleoside-triphosphatase (GTP) (EC 3.6.1.15, 3.6.1.5, 3.6.5.1), no gene assigned.
- ADP + Reduced_thioredoxin -> dADP + H2O + Oxidized_thioredoxin in the cytosol. Ribonucleoside-diphosphate reductase (ADP) (EC 1.17.4.1), encoded by ((RNR3 and RNR2) and TRX1) or ((RNR3 and RNR2) and TRX2) or ((RNR1 and RNR2) and TRX1) or ((RNR1 and RNR2) and TRX2).
- GDP + Reduced_thioredoxin -> dGDP + H2O + Oxidized_thioredoxin in the cytosol. Ribonucleoside-diphosphate reductase (GDP) (EC 1.17.4.1), encoded by ((RNR1 and RNR2) and TRX1) or ((RNR1 and RNR2) and TRX2).
- ATP + dGMP <-> ADP + dGDP in the cytosol. Deoxyguanylate kinase (dGMP:ATP) (EC 2.7.4.12, 2.7.4.13, 2.7.4.8), encoded by GUK1.
- dGDP + H2O -> dGMP + H + Phosphate in the cytosol. Nucleoside diphosphatase  dGDP (EC 3.1.3.5, 3.6.1.6), no gene assigned.
- dGMP + H2O -> Deoxyguanosine + Phosphate in the cytosol. 5'-nucleotidase (dGMP) (EC 3.1.3.5, 3.1.3.89), no gene assigned.
- ATP + dGDP <-> ADP + dGTP in the cytosol. Nucleoside-diphosphate kinase (ATP:dGDP) (EC 2.7.4.6), encoded by YNK1.
- dGTP + H2O -> dGDP + H + Phosphate in the cytosol. Nucleoside triphosphatase  dGTP (EC 3.6.1, 3.6.1.15), no gene assigned.
- Reduced_thioredoxin + UDP -> dUDP + H2O + Oxidized_thioredoxin in the cytosol. Ribonucleoside-diphosphate reductase (UDP) (EC 1.17.4.1), encoded by ((RNR1 and RNR2) and TRX1) or ((RNR1 and RNR2) and TRX2).
- ATP + dUMP <-> ADP + dUDP in the cytosol. Uridylate kinase (dUMP) (EC 2.7.4.13, 2.7.4.4, 2.7.4.9), encoded by URA6.
- ATP + Reduced_thioredoxin -> dATP + H2O + Oxidized_thioredoxin in the cytosol. Ribonucleoside triphosphate reductase  ATP (EC 1.17.4.2), encoded by TRX1 or TRX2.
- GTP + Reduced_thioredoxin -> dGTP + H2O + Oxidized_thioredoxin in the cytosol. Ribonucleoside triphosphate reductase  GTP (EC 1.17.4.2), encoded by TRX1 or TRX2.
- ATP + Uridine -> ADP + H + UMP in the cytosol. Uridine kinase  ATPUridine (EC 2.7.1.213, 2.7.1.48), encoded by URK1.
- ATP + UMP <-> ADP + UDP in the cytosol. UMP kinase (EC 2.7.4.14, 2.7.4.22, 2.7.4.4), encoded by URA6.
- ATP + dTMP <-> ADP + dTDP in the cytosol. DTMP kinase (EC 2.7.4.12, 2.7.4.13, 2.7.4.9), encoded by CDC8.
- ATP + dTDP <-> ADP + dTTP in the cytosol. Nucleoside-diphosphate kinase (ATP:dTDP) (EC 2.7.4.6), encoded by YNK1.
- ATP + Deoxyuridine -> ADP + dUMP + H in the cytosol. Deoxyuridine kinase (ATP:Deoxyuridine) (EC 2.7.1.145, 2.7.1.21), no gene assigned.
- dUMP + H2O -> Deoxyuridine + Phosphate in the cytosol. 5'-nucleotidase (dUMP) (EC 3.1.3.5, 3.1.3.89), no gene assigned.
- dUMP + 5 10 Methylenetetrahydrofolate -> 7 8 Dihydrofolate + dTMP in the cytosol. Thymidylate synthase (EC 2.1.1.45), encoded by CDC21.
- dTMP + H2O -> Phosphate + Thymidine in the cytosol. 5'-nucleotidase (dTMP) (EC 3.1.3.35, 3.1.3.5, 3.1.3.89), no gene assigned.
- ATP + Thymidine -> ADP + dTMP + H in the cytosol. Thymidine kinase (ATP:thymidine) (EC 2.7.1.145, 2.7.1.21), no gene assigned.